# Nucleotide excision repair - Listeria monocytogenes serotype 4b LL195
KEGG pathway lmog03420
Organism: Listeria monocytogenes serotype 4b LL195 (Prokaryotes > Bacteria > Bacilli > Listeria)
Derived from the reference map by orthology, which does not show that the pathway is active here.
Class: Genetic Information Processing > Replication and repair

Genes
- ligA (BN389_17850): DNA ligase [K01972; EC 6.5.1.2]
- polA (BN389_15900): DNA polymerase I [K02335; EC 2.7.7.7]
- pcrA (BN389_17860): ATP-dependent DNA helicase pcrA [K03657; EC 5.6.2.4]
- uvrA_2 (BN389_24510): UvrABC system protein A [K03701]
- uvrB (BN389_24520): UvrABC system protein B [K03702]
- uvrC_2 (BN389_12520): UvrABC system protein C [K03703]
- mfd (BN389_02280): Transcription-repair-coupling factor [K03723; EC 5.6.2.4]
- BN389_01740: Putative uncharacterized protein [K10844; EC 5.6.2.3]
